Pathway: Biosynthesis of cofactors - Gadus morhua (Atlantic cod)
KEGG pathway gmh01240
Organism: Gadus morhua (Atlantic cod) (Eukaryotes > Animals > Fishes > other Teleostei)
Genes are placed on KEGG's reference pathway by orthology. The organism may not use every step.
Class: Pathway map

Ubiquinone biosynthesis, eukaryotes, 4-hydroxybenzoate + polyprenyl-PP => ubiquinone (module M00128, complete in this genome):
1) 4-Hydroxybenzoate + all-trans-Polyprenyl diphosphate => 4-Hydroxy-3-polyprenylbenzoate. all-trans-Polyprenyl diphosphate + 4-Hydroxybenzoate <=> 4-Hydroxy-3-polyprenylbenzoate + Diphosphate (R05000, EC 2.5.1.39). Catalysed by 4-hydroxybenzoate polyprenyltransferase: coq2 (115554017).
2) 4-Hydroxy-3-polyprenylbenzoate => 3,4-Dihydroxy-5-polyprenylbenzoate. 4-Hydroxy-3-polyprenylbenzoate + 2 Reduced [2Fe-2S] ferredoxin + Oxygen + 2 H+ <=> 3,4-Dihydroxy-5-polyprenylbenzoate + 2 Oxidized [2Fe-2S] ferredoxin + H2O (R08770, EC 1.14.15.45). Catalysed by 4-hydroxy-3-polyprenylbenzoate 5-hydroxylase / 2-methoxy-6-polyprenylphenol 4-hydroxylase: coq6 (115544164).
3) 3,4-Dihydroxy-5-polyprenylbenzoate => 3-Methoxy-4-hydroxy-5-polyprenylbenzoate. 3,4-Dihydroxy-5-polyprenylbenzoate + S-Adenosyl-L-methionine <=> 3-Methoxy-4-hydroxy-5-polyprenylbenzoate + S-Adenosyl-L-homocysteine (R08771, EC 2.1.1.114). Catalysed by polyprenyldihydroxybenzoate methyltransferase / 3-demethylubiquinol 3-O-methyltransferase: coq3 (115554497).
4) 3-Methoxy-4-hydroxy-5-polyprenylbenzoate => 2-Polyprenyl-6-methoxyphenol. 3-Methoxy-4-hydroxy-5-polyprenylbenzoate <=> 2-Polyprenyl-6-methoxyphenol + CO2 (R08772, EC 4.1.1.130). Catalysed by 4-hydroxy-3-methoxy-5-polyprenylbenzoate decarboxylase: coq4 (115543027).
5) 2-Polyprenyl-6-methoxyphenol => 2-Methoxy-6-all-trans-polyprenyl-1,4-benzoquinol. 2-Polyprenyl-6-methoxyphenol + 2 Reduced [2Fe-2S] ferredoxin + Oxygen + 2 H+ <=> 2-Methoxy-6-all-trans-polyprenyl-1,4-benzoquinol + 2 Oxidized [2Fe-2S] ferredoxin + H2O (R13426, EC 1.14.15.46). Catalysed by 4-hydroxy-3-polyprenylbenzoate 5-hydroxylase / 2-methoxy-6-polyprenylphenol 4-hydroxylase: coq6.
6) 2-Methoxy-6-all-trans-polyprenyl-1,4-benzoquinol => 5-Methoxy-2-methyl-3-(all-trans-polyprenyl)benzene-1,4-diol. S-Adenosyl-L-methionine + 2-Methoxy-6-all-trans-polyprenyl-1,4-benzoquinol <=> S-Adenosyl-L-homocysteine + 5-Methoxy-2-methyl-3-(all-trans-polyprenyl)benzene-1,4-diol (R09737, EC 2.1.1.201). Catalysed by 2-methoxy-6-polyprenyl-1,4-benzoquinol methylase: coq5 (115546061).
7) 5-Methoxy-2-methyl-3-(all-trans-polyprenyl)benzene-1,4-diol => 2-Polyprenyl-3-methyl-6-methoxy-1,4-benzoquinone. Reaction R13456. No gene is listed for this step.
8) 2-Polyprenyl-3-methyl-6-methoxy-1,4-benzoquinone => 2-Polyprenyl-3-methyl-5-hydroxy-6-methoxy-1,4-benzoquinone. 2-Polyprenyl-3-methyl-6-methoxy-1,4-benzoquinone + NADH + Oxygen <=> 2-Polyprenyl-3-methyl-5-hydroxy-6-methoxy-1,4-benzoquinone + NAD+ + H2O (R13408, EC 1.14.13.253). Catalysed by 3-demethoxyubiquinone 3-hydroxylase (NADH): coq7 (115540897).
9) 2-Polyprenyl-3-methyl-5-hydroxy-6-methoxy-1,4-benzoquinone => Ubiquinone. 2-Polyprenyl-3-methyl-5-hydroxy-6-methoxy-1,4-benzoquinone + S-Adenosyl-L-methionine <=> Ubiquinone + S-Adenosyl-L-homocysteine (R08781, EC 2.1.1.64). Catalysed by polyprenyldihydroxybenzoate methyltransferase / 3-demethylubiquinol 3-O-methyltransferase: coq3.

Adenine ribonucleotide biosynthesis, IMP => ADP,ATP (module M00049, complete in this genome):
1) IMP => N6-(1,2-Dicarboxyethyl)-AMP. GTP + IMP + L-Aspartate <=> GDP + Orthophosphate + N6-(1,2-Dicarboxyethyl)-AMP (R01135, EC 6.3.4.4). Catalysed by adenylosuccinate synthase: adss1 (115543933), adss2l (115547217), adss2 (115559845).
2) N6-(1,2-Dicarboxyethyl)-AMP => AMP. N6-(1,2-Dicarboxyethyl)-AMP <=> Fumarate + AMP (R01083, EC 4.3.2.2). Catalysed by adenylosuccinate lyase: adsl (115535561).
3) AMP => ADP. ATP + AMP <=> 2 ADP (R00127, EC 2.7.4.3). Catalysed by adenylate kinase: ak6 (115545235); adenylate/nucleoside-diphosphate kinase: ak9 (115534771). Alternatively: Nucleoside triphosphate + AMP <=> NDP + ADP (R00333, EC 2.7.4.10). Catalysed by nucleoside-triphosphate--adenylate kinase: ak3 (115542026).
4) ADP => ATP. ATP + NDP <=> ADP + Nucleoside triphosphate (R00331, EC 2.7.4.6). Catalysed by nucleoside-diphosphate kinase: nme2a (115531448), nme3 (115531883), nme6 (115534732), 115534945, nme7 (115555368), nme4 (115560246); adenylate/nucleoside-diphosphate kinase: ak9.

Pyrimidine ribonucleotide biosynthesis, UMP => UDP/UTP,CDP/CTP (module M00052, complete in this genome):
1) UMP <=> UDP. ATP + UMP <=> ADP + UDP (R00158, EC 2.7.4.14). Catalysed by UMP-CMP kinase: cmpk1 (115549636).
2) UDP <=> UTP. ATP + UDP <=> ADP + UTP (R00156, EC 2.7.4.6). Catalysed by nucleoside-diphosphate kinase: nme2a, nme3, nme6, 115534945, nme7, nme4; adenylate/nucleoside-diphosphate kinase: ak9.
3) UTP => CTP. ATP + UTP + Ammonia <=> ADP + Orthophosphate + CTP (R00571, EC 6.3.4.2). Catalysed by CTP synthase: ctps1a (115535885), ctps1b (115553328). Alternatively: ATP + UTP + L-Glutamine + H2O <=> ADP + Orthophosphate + CTP + L-Glutamate (R00573, EC 6.3.4.2). Catalysed by CTP synthase: ctps1a, ctps1b.
4) CTP <=> CDP. ATP + CDP <=> ADP + CTP (R00570, EC 2.7.4.6). Catalysed by nucleoside-diphosphate kinase: nme2a, nme3, nme6, 115534945, nme7, nme4; adenylate/nucleoside-diphosphate kinase: ak9.

C1-unit interconversion, eukaryotes (module M00141, complete in this genome):
1) Tetrahydrofolate => 5,10-Methylenetetrahydrofolate. 5,10-Methylenetetrahydrofolate + Glycine + H2O <=> Tetrahydrofolate + L-Serine (R00945, EC 2.1.2.1). Catalysed by glycine hydroxymethyltransferase: 115547304, shmt2 (115557090).
2) 5,10-Methylenetetrahydrofolate <=> 5,10-Methenyltetrahydrofolate. 5,10-Methylenetetrahydrofolate + NADP+ <=> 5,10-Methenyltetrahydrofolate + NADPH (R01220, EC 1.5.1.5). Catalysed by methylenetetrahydrofolate dehydrogenase (NADP+) / methenyltetrahydrofolate cyclohydrolase / formyltetrahydrofolate synthetase: mthfd1b (115544550). Alternatively: 5,10-Methylenetetrahydrofolate + NAD+ <=> 5,10-Methenyltetrahydrofolate + NADH (R01218, EC 1.5.1.15). Catalysed by methylenetetrahydrofolate dehydrogenase(NAD+) / 5,10-methenyltetrahydrofolate cyclohydrolase: mthfd2 (115545136), mthfd2l (115554396).
3) 5,10-Methenyltetrahydrofolate <=> 10-Formyltetrahydrofolate. 5,10-Methenyltetrahydrofolate + H2O <=> 10-Formyltetrahydrofolate + H+ (R01655, EC 3.5.4.9). Catalysed by methylenetetrahydrofolate dehydrogenase (NADP+) / methenyltetrahydrofolate cyclohydrolase / formyltetrahydrofolate synthetase: mthfd1b; methylenetetrahydrofolate dehydrogenase(NAD+) / 5,10-methenyltetrahydrofolate cyclohydrolase: mthfd2, mthfd2l.
4) 10-Formyltetrahydrofolate => Tetrahydrofolate. Tetrahydrofolate + Formate + ATP <=> ADP + Orthophosphate + 10-Formyltetrahydrofolate (R00943, EC 6.3.4.3). Catalysed by methylenetetrahydrofolate dehydrogenase (NADP+) / methenyltetrahydrofolate cyclohydrolase / formyltetrahydrofolate synthetase: mthfd1b; monofunctional C1-tetrahydrofolate synthase, mitochondrial: mthfd1l (115534414).

Coenzyme A biosynthesis, pantothenate => CoA (module M00120, complete in this genome):
1) Pantothenate => D-4'-Phosphopantothenate. ATP + Pantothenate <=> ADP + D-4'-Phosphopantothenate (R03018, EC 2.7.1.33). Catalysed by type II pantothenate kinase: pank1 (115530638), pank2 (115544525).
2) D-4'-Phosphopantothenate => (R)-4'-Phosphopantothenoyl-L-cysteine. ATP + D-4'-Phosphopantothenate + L-Cysteine <=> AMP + Diphosphate + (R)-4'-Phosphopantothenoyl-L-cysteine (R04230, EC 6.3.2.51). Catalysed by phosphopantothenate---cysteine ligase (ATP): ppcs (115557072).
3) (R)-4'-Phosphopantothenoyl-L-cysteine => Pantetheine 4'-phosphate. (R)-4'-Phosphopantothenoyl-L-cysteine <=> Pantetheine 4'-phosphate + CO2 (R03269, EC 4.1.1.36). Catalysed by phosphopantothenoylcysteine decarboxylase: ppcdc (115550810).
4) Pantetheine 4'-phosphate => Dephospho-CoA. ATP + Pantetheine 4'-phosphate <=> Diphosphate + Dephospho-CoA (R03035, EC 2.7.7.3). Catalysed by phosphopantetheine adenylyltransferase / dephospho-CoA kinase: coasy (115531018).
5) Dephospho-CoA => CoA. ATP + Dephospho-CoA <=> ADP + CoA (R00130, EC 2.7.1.24). Catalysed by dephospho-CoA kinase: dcakd (115531047); phosphopantetheine adenylyltransferase / dephospho-CoA kinase: coasy.

Molybdenum cofactor biosynthesis, GTP => molybdenum cofactor (module M00880, complete in this genome):
1) GTP => (8S)-3',8-Cyclo-7,8-dihydroguanosine 5'-triphosphate. GTP + S-Adenosyl-L-methionine + Reduced acceptor <=> (8S)-3',8-Cyclo-7,8-dihydroguanosine 5'-triphosphate + 5'-Deoxyadenosine + L-Methionine + Acceptor (R09394, EC 4.1.99.22). Catalysed by GTP 3',8-cyclase / cyclic pyranopterin monophosphate synthase: mocs1 (115543916).
2) (8S)-3',8-Cyclo-7,8-dihydroguanosine 5'-triphosphate => Precursor Z. (8S)-3',8-Cyclo-7,8-dihydroguanosine 5'-triphosphate + H2O <=> Precursor Z + Diphosphate (R11372, EC 4.6.1.17). Catalysed by GTP 3',8-cyclase / cyclic pyranopterin monophosphate synthase: mocs1.
3) Precursor Z => Molybdopterin. Precursor Z + 2 Thiocarboxy-[sulfur-carrier protein] <=> Molybdopterin + 2 Sulfur-carrier protein (R09395, EC 2.8.1.12). Catalysed by molybdopterin synthase catalytic subunit: 115531884.
4) Molybdopterin => Adenylated molybdopterin. ATP + Molybdopterin <=> Diphosphate + Adenylated molybdopterin (R09726, EC 2.7.7.75). Catalysed by gephyrin: gphnb (115533957), gphna (115543556).
5) Adenylated molybdopterin => Molybdoenzyme molybdenum cofactor. Adenylated molybdopterin + Molybdate <=> Molybdoenzyme molybdenum cofactor + AMP + H2O (R09735, EC 2.10.1.1). Catalysed by gephyrin: gphnb, gphna.

Lipoic acid biosynthesis, animals and bacteria, octanoyl-ACP => dihydrolipoyl-H => dihydrolipoyl-E2 (module M00883, complete in this genome):
1) Octanoyl-[acp] => [Glycine cleavage system H]-N6-octanoyl-L-lysine. Octanoyl-[acp] + Glycine cleavage system H <=> [Glycine cleavage system H]-N6-octanoyl-L-lysine + Acyl-carrier protein (R12428, EC 2.3.1.181). Catalysed by lipoyl(octanoyl) transferase 2: lipt2 (115528776).
2) [Glycine cleavage system H]-N6-octanoyl-L-lysine => Dihydrolipoylprotein. [Glycine cleavage system H]-N6-octanoyl-L-lysine + [Fe-S] cluster scaffold protein carrying a [4Fe-4S]2+ cluster + 2 S-Adenosyl-L-methionine + 2 Reduced [2Fe-2S] ferredoxin + 8 H+ <=> Dihydrolipoylprotein + [Fe-S] cluster scaffold protein + 2 Hydrogen sulfide + 4 Fe2+ + 2 L-Methionine + 2 5'-Deoxyadenosine + 2 Oxidized [2Fe-2S] ferredoxin (R12424, EC 2.8.1.8). Catalysed by lipoyl synthase: lias (115540834).
3) Dihydrolipoylprotein => Enzyme N6-(dihydrolipoyl)lysine. Dihydrolipoylprotein + Lipoyl-carrier protein E2 <=> Glycine cleavage system H + Enzyme N6-(dihydrolipoyl)lysine (R12432, EC 2.3.1.204). Catalysed by lipoyltransferase 1: lipt1 (115542567).

Glutathione biosynthesis, glutamate => glutathione (module M00118, complete in this genome):
1) L-Glutamate => gamma-L-Glutamyl-L-cysteine. ATP + L-Glutamate + L-Cysteine <=> ADP + Orthophosphate + gamma-L-Glutamyl-L-cysteine (R00894, EC 6.3.2.2). Catalysed by glutamate---cysteine ligase catalytic subunit: gclc (115559885); glutamate---cysteine ligase regulatory subunit: gclm (115555091).
2) gamma-L-Glutamyl-L-cysteine => Glutathione. ATP + gamma-L-Glutamyl-L-cysteine + Glycine <=> ADP + Orthophosphate + Glutathione (R00497, EC 6.3.2.3). Catalysed by glutathione synthase: 115541189, gss (115541534).

Heme biosynthesis, plants and bacteria, glutamate => heme (module M00121, partly present):
1) L-Glutamate => L-Glutamyl-tRNA(Glu). tRNA(Glu) + L-Glutamate + ATP <=> L-Glutamyl-tRNA(Glu) + Diphosphate + AMP (R05578, EC 6.1.1.17). Catalysed by glutamyl-tRNA synthetase: ears2 (115540220); bifunctional glutamyl/prolyl-tRNA synthetase: eprs1 (115558868).
2) L-Glutamyl-tRNA(Glu) => (S)-4-Amino-5-oxopentanoate. Reaction R04109. No gene is listed for this step.
3) (S)-4-Amino-5-oxopentanoate => 5-Aminolevulinate. Reaction R02272. No gene is listed for this step.
4) 5-Aminolevulinate => Porphobilinogen. 2 5-Aminolevulinate <=> Porphobilinogen + 2 H2O (R00036, EC 4.2.1.24). Catalysed by porphobilinogen synthase: alad (115541576).
5) Porphobilinogen => Hydroxymethylbilane. 4 Porphobilinogen + H2O <=> Hydroxymethylbilane + 4 Ammonia (R00084, EC 2.5.1.61). Catalysed by hydroxymethylbilane synthase: hmbs (115560961).
6) Hydroxymethylbilane => Uroporphyrinogen III. Reaction R03165. No gene is listed for this step.
7) Uroporphyrinogen III => Coproporphyrinogen III. Uroporphyrinogen III <=> Coproporphyrinogen III + 4 CO2 (R03197, EC 4.1.1.37). Catalysed by uroporphyrinogen decarboxylase: urod (115548691).
8) Coproporphyrinogen III => Protoporphyrinogen IX. Coproporphyrinogen III + Oxygen <=> Protoporphyrinogen IX + 2 CO2 + 2 H2O (R03220, EC 1.3.3.3). Catalysed by coproporphyrinogen III oxidase: cpox (115555390).
9) Protoporphyrinogen IX => Protoporphyrin. Protoporphyrinogen IX + 3 Oxygen <=> Protoporphyrin + 3 Hydrogen peroxide (R03222, EC 1.3.3.4). Catalysed by protoporphyrinogen/coproporphyrinogen III oxidase: ppox (115553762).
10) Protoporphyrin => Heme. Protoporphyrin + Fe2+ <=> Heme + 2 H+ (R00310, EC 4.98.1.1). Catalysed by protoporphyrin/coproporphyrin ferrochelatase: fech (115531941).

NAD biosynthesis, tryptophan => quinolinate => NAD (module M00912, partly present):
1) L-Tryptophan => L-Formylkynurenine. L-Tryptophan + Oxygen <=> L-Formylkynurenine (R00678, EC 1.13.11.11). Catalysed by tryptophan 2,3-dioxygenase: tdo2a (115552666).
2) L-Formylkynurenine => L-Kynurenine. Reaction R01959. No gene is listed for this step.
3) L-Kynurenine => 3-Hydroxy-L-kynurenine. L-Kynurenine + Oxygen + NADPH + H+ <=> 3-Hydroxy-L-kynurenine + NADP+ + H2O (R01960, EC 1.14.13.9). Catalysed by kynurenine 3-monooxygenase: kmo (115560052).
4) 3-Hydroxy-L-kynurenine => 3-Hydroxyanthranilate. 3-Hydroxy-L-kynurenine + H2O <=> 3-Hydroxyanthranilate + L-Alanine (R02668, EC 3.7.1.3). Catalysed by kynureninase: kynu (115542166).
5) 3-Hydroxyanthranilate => 2-Amino-3-carboxymuconate semialdehyde. 3-Hydroxyanthranilate + Oxygen <=> 2-Amino-3-carboxymuconate semialdehyde (R02665, EC 1.13.11.6). Catalysed by 3-hydroxyanthranilate 3,4-dioxygenase: 115559888, haao (115559889).
6) 2-Amino-3-carboxymuconate semialdehyde => Quinolinate. Quinolinate + H2O <=> 2-Amino-3-carboxymuconate semialdehyde (R04293). Non-enzymatic.
7) Quinolinate => Nicotinate D-ribonucleotide. Nicotinate D-ribonucleotide + Diphosphate + CO2 <=> Quinolinate + 5-Phospho-alpha-D-ribose 1-diphosphate (R03348, EC 2.4.2.19). Catalysed by nicotinate-nucleotide pyrophosphorylase (carboxylating): qprt (115540440).
8) Nicotinate D-ribonucleotide => Deamino-NAD+. ATP + Nicotinate D-ribonucleotide <=> Diphosphate + Deamino-NAD+ (R03005, EC 2.7.7.1, 2.7.7.18). Catalysed by nicotinamide mononucleotide adenylyltransferase: nmnat1 (115542081), nmnat2 (115549382).
9) Deamino-NAD+ => NAD+. ATP + Deamino-NAD+ + L-Glutamine + H2O <=> AMP + Diphosphate + NAD+ + L-Glutamate (R00257, EC 6.3.5.1). Catalysed by NAD+ synthase (glutamine-hydrolysing): nadsyn1 (115558899).

De novo pyrimidine biosynthesis, glutamine (+ PRPP) => UMP (module M00051, partly present):
1) L-Glutamine => Carbamoyl phosphate. 2 ATP + L-Glutamine + HCO3- + H2O <=> 2 ADP + Orthophosphate + L-Glutamate + Carbamoyl phosphate (R00575, EC 6.3.5.5). Catalysed by carbamoyl-phosphate synthase / aspartate carbamoyltransferase / dihydroorotase: cad (115534374).
2) Carbamoyl phosphate => N-Carbamoyl-L-aspartate. Carbamoyl phosphate + L-Aspartate <=> Orthophosphate + N-Carbamoyl-L-aspartate (R01397, EC 2.1.3.2). Catalysed by carbamoyl-phosphate synthase / aspartate carbamoyltransferase / dihydroorotase: cad.
3) N-Carbamoyl-L-aspartate => (S)-Dihydroorotate. (S)-Dihydroorotate + H2O <=> N-Carbamoyl-L-aspartate (R01993, EC 3.5.2.3). Catalysed by carbamoyl-phosphate synthase / aspartate carbamoyltransferase / dihydroorotase: cad.
4) (S)-Dihydroorotate => Orotate. (S)-Dihydroorotate + Quinone <=> Orotate + Hydroquinone (R01868, EC 1.3.5.2). Catalysed by dihydroorotate dehydrogenase: dhodh (115558861).
5) Orotate + 5-Phospho-alpha-D-ribose 1-diphosphate => Orotidine 5'-phosphate. Orotidine 5'-phosphate + Diphosphate <=> Orotate + 5-Phospho-alpha-D-ribose 1-diphosphate (R01870, EC 2.4.2.10). Catalysed by uridine monophosphate synthetase: umps (115533381).
6) Orotidine 5'-phosphate => UMP. Orotidine 5'-phosphate <=> UMP + CO2 (R00965, EC 4.1.1.23). Catalysed by uridine monophosphate synthetase: umps.

Ascorbate biosynthesis, animals, glucose-1P => ascorbate (module M00129, partly present):
1) D-Glucose 1-phosphate => UDP-glucose. UTP + D-Glucose 1-phosphate <=> Diphosphate + UDP-glucose (R00289, EC 2.7.7.9). Catalysed by UTP--glucose-1-phosphate uridylyltransferase: ugp2 (115540948), ugp2b (115559873).
2) UDP-glucose => UDP-glucuronate. UDP-glucose + H2O + 2 NAD+ <=> UDP-glucuronate + 2 NADH + 2 H+ (R00286, EC 1.1.1.22). Catalysed by UDPglucose 6-dehydrogenase: ugdh (115540832).
3) UDP-glucuronate => beta-D-Glucuronoside. UDP-glucuronate + ROH <=> UDP + beta-D-Glucuronoside (R01383, EC 2.4.1.17). Catalysed by glucuronosyltransferase: 115532929, 115546812, 115546859, 115546860, 115546861.
4) beta-D-Glucuronoside => D-Glucuronate. H2O + beta-D-Glucuronoside <=> D-Glucuronate + Alcohol (R01478, EC 3.2.1.31). Catalysed by beta-glucuronidase: gusb (115547327).
5) D-Glucuronate => L-Gulonate. L-Gulonate + NADP+ <=> D-Glucuronate + NADPH + H+ (R01481, EC 1.1.1.2). Catalysed by alcohol dehydrogenase (NADP+): 115554169.
6) L-Gulonate => L-Gulono-1,4-lactone. Reaction R02933. No gene is listed for this step.
7) L-Gulono-1,4-lactone => Ascorbate. Reaction R03184 then R00647 or R10053. No gene is listed for this step.

NAD biosynthesis, aspartate => quinolinate => NAD (module M00115, partly present):
1) L-Aspartate => Iminoaspartate. L-Aspartate + NAD+ <=> Iminoaspartate + NADH + H+ (R07410, EC 1.4.1.21). Catalysed by aspartate dehydrogenase: aspdh (115561665). Alternatively: L-Aspartate + NADP+ <=> Iminoaspartate + NADPH + H+ (R07407, EC 1.4.1.21). Catalysed by aspartate dehydrogenase: aspdh.
2) Iminoaspartate => Quinolinate. Reaction R04292. No gene is listed for this step.
3) Quinolinate => Nicotinate D-ribonucleotide. Reaction R03348 (qprt), as in step 7 of module M00912.
4) Nicotinate D-ribonucleotide => Deamino-NAD+. Reaction R03005 (nmnat1, nmnat2), as in step 8 of module M00912.
5) Deamino-NAD+ => NAD+. Reaction R00257 (nadsyn1), as in step 9 of module M00912.

Heme biosynthesis, bacteria, glutamyl-tRNA => coproporphyrin III => heme (module M00926, partly present):
1) L-Glutamyl-tRNA(Glu) => (S)-4-Amino-5-oxopentanoate. Reaction R04109. No gene is listed for this step.
2) (S)-4-Amino-5-oxopentanoate => 5-Aminolevulinate. Reaction R02272. No gene is listed for this step.
3) 5-Aminolevulinate => Porphobilinogen. Reaction R00036 (alad), as in step 4 of module M00121.
4) Porphobilinogen => Hydroxymethylbilane. Reaction R00084 (hmbs), as in step 5 of module M00121.
5) Hydroxymethylbilane => Uroporphyrinogen III. Reaction R03165. No gene is listed for this step.
6) Uroporphyrinogen III => Coproporphyrinogen III. Reaction R03197 (urod), as in step 7 of module M00121.
7) Coproporphyrinogen III => Coproporphyrin III. Coproporphyrinogen III + 3 Oxygen <=> Coproporphyrin III + 3 Hydrogen peroxide (R04178, EC 1.3.3.15). Catalysed by protoporphyrinogen/coproporphyrinogen III oxidase: ppox.
8) Coproporphyrin III => Fe-coproporphyrin III. Fe-coproporphyrin III + 2 H+ <=> Coproporphyrin III + Fe2+ (R11329, EC 4.99.1.9). Catalysed by protoporphyrin/coproporphyrin ferrochelatase: fech.
9) Fe-coproporphyrin III => Heme. Reaction R11522. No gene is listed for this step.

Lipoic acid biosynthesis, plants and bacteria, octanoyl-ACP => dihydrolipoyl-E2/H (module M00881, partly present):
1) Octanoyl-[acp] => [Lipoyl-carrier protein E2]-N6-octanoyl-L-lysine. Octanoyl-[acp] + Lipoyl-carrier protein E2 <=> [Lipoyl-carrier protein E2]-N6-octanoyl-L-lysine + Acyl-carrier protein (R12427, EC 2.3.1.181). Catalysed by lipoyltransferase 1: lipt1.
2) [Lipoyl-carrier protein E2]-N6-octanoyl-L-lysine => Enzyme N6-(dihydrolipoyl)lysine. [Lipoyl-carrier protein E2]-N6-octanoyl-L-lysine + [Fe-S] cluster scaffold protein carrying a [4Fe-4S]2+ cluster + 2 S-Adenosyl-L-methionine + 2 Reduced [2Fe-2S] ferredoxin + 8 H+ <=> Enzyme N6-(dihydrolipoyl)lysine + [Fe-S] cluster scaffold protein + 2 Hydrogen sulfide + 4 Fe2+ + 2 L-Methionine + 2 5'-Deoxyadenosine + 2 Oxidized [2Fe-2S] ferredoxin (R12423, EC 2.8.1.8). Catalysed by lipoyl synthase: lias.
3) From the substrate of step 1: Octanoyl-[acp] => [Glycine cleavage system H]-N6-octanoyl-L-lysine. Reaction R12428 (lipt2), as in step 1 of module M00883.
4) [Glycine cleavage system H]-N6-octanoyl-L-lysine => Dihydrolipoylprotein. Reaction R12424 (lias), as in step 2 of module M00883.

Further reactions:
  Malonyl-[acp] methyl ester => 3-Ketoglutaryl-[acp] methyl ester. Malonyl-[acp] methyl ester + Malonyl-[acyl-carrier protein] <=> 3-Ketoglutaryl-[acp] methyl ester + CO2 + Acyl-carrier protein (R10115, EC 2.3.1.179). Catalysed by 3-oxoacyl-[acyl-carrier-protein] synthase II: oxsm (115535796).
  Glutaryl-[acp] methyl ester => 3-Ketopimeloyl-[acp] methyl ester. Glutaryl-[acp] methyl ester + Malonyl-[acyl-carrier protein] <=> 3-Ketopimeloyl-[acp] methyl ester + CO2 + Acyl-carrier protein (R10119, EC 2.3.1.179). Catalysed by 3-oxoacyl-[acyl-carrier-protein] synthase II: oxsm.
  Riboflavin => FMN. ATP + Riboflavin <=> ADP + FMN (R00549, EC 2.7.1.26). Catalysed by riboflavin kinase: rfk (115557074).
  FMN => FAD. ATP + FMN <=> Diphosphate + FAD (R00161, EC 2.7.7.2). Catalysed by FAD synthetase: flad1 (115554247).
  Cob(II)yrinate a,c diamide => Adenosyl cobyrinate a,c diamide. 2 ATP + 2 Cob(II)yrinate a,c diamide + [Reduced NADPH---hemoprotein reductase] <=> 2 Triphosphate + 2 Adenosyl cobyrinate a,c diamide + [Oxidized NADPH---hemoprotein reductase] (R12184, EC 2.5.1.17). Catalysed by cob(I)alamin adenosyltransferase: mmab (115554320).
  D-Fructose 6-phosphate => D-Mannose 6-phosphate. D-Mannose 6-phosphate <=> D-Fructose 6-phosphate (R00772, EC 5.3.1.8). Catalysed by mannose-6-phosphate isomerase: mpi (115551037).
  D-Mannose 6-phosphate <=> D-Mannose 1-phosphate (R01818, EC 5.4.2.8). Catalysed by phosphomannomutase: pmm2 (115540705).
  D-Mannose 1-phosphate => GDP-mannose. GTP + D-Mannose 1-phosphate <=> Diphosphate + GDP-mannose (R00885, EC 2.7.7.13). Catalysed by mannose-1-phosphate guanylyltransferase: gmppaa (115533355), gmppb (115557782).
  Glycine => 5-Aminolevulinate. Succinyl-CoA + Glycine <=> 5-Aminolevulinate + CoA + CO2 (R00830, EC 2.3.1.37). Catalysed by 5-aminolevulinate synthase: alas2 (115541045), 115544160, alas1 (115557203).
  2-Oxo-3-hydroxy-4-phosphobutanoate <=> O-Phospho-4-hydroxy-L-threonine. O-Phospho-4-hydroxy-L-threonine + 2-Oxoglutarate <=> 2-Oxo-3-hydroxy-4-phosphobutanoate + L-Glutamate (R05085, EC 2.6.1.52). Catalysed by phosphoserine aminotransferase: psat1 (115545155).
  Pyridoxine phosphate => Pyridoxal phosphate. Pyridoxine phosphate + Oxygen <=> Hydrogen peroxide + Pyridoxal phosphate (R00278, EC 1.4.3.5). Catalysed by pyridoxamine 5'-phosphate oxidase: pnpo (115531043).
  Thiamine => Thiamin diphosphate. ATP + Thiamine <=> AMP + Thiamin diphosphate (R00619, EC 2.7.6.2). Catalysed by thiamine pyrophosphokinase: tpk1 (115537068).
  L-Valine <=> 3-Methyl-2-oxobutanoic acid. L-Valine + 2-Oxoglutarate <=> 3-Methyl-2-oxobutanoic acid + L-Glutamate (R01214, EC 2.6.1.42). Catalysed by branched-chain amino acid aminotransferase: bcat2 (115530906).
  Phylloquinol => Vitamin K1 epoxide. Gla protein + Vitamin K1 epoxide + H2O <=> Gla protein precursor + Phylloquinol + CO2 + Oxygen (R05144, EC 4.1.1.90). Catalysed by vitamin K-dependent gamma-carboxylase: ggcx (115541687).
  Vitamin K1 epoxide => Phylloquinone. Phylloquinone + Oxidized dithiothreitol + H2O <=> Vitamin K1 epoxide + Dithiothreitol (R03511, EC 1.17.4.4). Catalysed by vitamin-K-epoxide reductase (warfarin-sensitive): vkorc1 (115531201), vkorc1l1 (115547332).
  Heme => Heme O. Heme + H2O + trans,trans-Farnesyl diphosphate <=> Heme O + Diphosphate (R07411, EC 2.5.1.141). Catalysed by heme o synthase: cox10 (115531367).
  Heme O => Heme A. Heme O + H2O + 2 Acceptor <=> Heme A + 2 Reduced acceptor (R07412, EC 1.17.99.9). Catalysed by heme a synthase: cox15 (115559579).
  GTP => 7,8-Dihydroneopterin 3'-triphosphate. GTP + H2O <=> 7,8-Dihydroneopterin 3'-triphosphate + Formate (R00424, EC 3.5.4.16). Catalysed by GTP cyclohydrolase IA: gch2 (115531282), gch1 (115559318).
  7,8-Dihydroneopterin 3'-triphosphate => 6-Pyruvoyltetrahydropterin. 7,8-Dihydroneopterin 3'-triphosphate <=> 6-Pyruvoyltetrahydropterin + Triphosphate (R04286, EC 4.2.3.12). Catalysed by 6-pyruvoyltetrahydropterin/6-carboxytetrahydropterin synthase: pts (115531564).
  6-Pyruvoyltetrahydropterin => Tetrahydrobiopterin. Tetrahydrobiopterin + 2 NADP+ <=> 6-Pyruvoyltetrahydropterin + 2 NADPH + 2 H+ (R08208, EC 1.1.1.153). Catalysed by sepiapterin reductase: spra (115542218).
  Menaquinol => 2,3-Epoxymenaquinone. 2,3-Epoxymenaquinone + Gla protein + H2O <=> Menaquinol + Gla protein precursor + CO2 + Oxygen (R09991, EC 4.1.1.90). Catalysed by vitamin K-dependent gamma-carboxylase: ggcx.
  2,3-Epoxymenaquinone => Menaquinone. 2,3-Epoxymenaquinone + Dithiothreitol <=> Menaquinone + Oxidized dithiothreitol + H2O (R09992, EC 1.17.4.4). Catalysed by vitamin-K-epoxide reductase (warfarin-sensitive): vkorc1, vkorc1l1.
  NAD+ => NADP+. ATP + NAD+ <=> ADP + NADP+ (R00104, EC 2.7.1.23). Catalysed by NAD+ kinase: nadk2 (115541585), nadka (115543748), nadkb (115548516).
  Enzyme N6-(dihydrolipoyl)lysine <=> Enzyme N6-(lipoyl)lysine. Enzyme N6-(dihydrolipoyl)lysine + NAD+ <=> Enzyme N6-(lipoyl)lysine + NADH + H+ (R07618, EC 1.8.1.4). Catalysed by dihydrolipoyl dehydrogenase: dld (115550926).
  Pyridoxal <=> Pyridoxal phosphate. Pyridoxal phosphate + H2O <=> Pyridoxal + Orthophosphate (R00173, EC 3.1.3.74). Catalysed by pyridoxal phosphatase: pdxp (115545566); pyridoxal phosphate phosphatase PHOSPHO2: phospho2 (115558350).
  Pyridoxal <=> Pyridoxal phosphate. ATP + Pyridoxal <=> ADP + Pyridoxal phosphate (R00174, EC 2.7.1.35). Catalysed by pyridoxine kinase: 115533540.
  Nicotinate => Nicotinate D-ribonucleotide. Nicotinate D-ribonucleotide + Diphosphate + ADP + Orthophosphate <=> Nicotinate + 5-Phospho-alpha-D-ribose 1-diphosphate + ATP + H2O + H+ (R01724, EC 6.3.4.21). Catalysed by nicotinate phosphoribosyltransferase: naprt (115556353).
  Cob(I)alamin => Cobamide coenzyme. ATP + Cob(I)alamin <=> Triphosphate + Cobamide coenzyme (R01492, EC 2.5.1.17). Catalysed by cob(I)alamin adenosyltransferase: mmab.
  Pyridoxine <=> Pyridoxine phosphate. ATP + Pyridoxine <=> ADP + Pyridoxine phosphate (R01909, EC 2.7.1.35). Catalysed by pyridoxine kinase: 115533540.
  Pyridoxine <=> Pyridoxine phosphate. Pyridoxine + Orthophosphate <=> Pyridoxine phosphate + H2O (R01911, EC 3.1.3.74). Catalysed by pyridoxal phosphatase: pdxp; pyridoxal phosphate phosphatase PHOSPHO2: phospho2.
  Retinol <=> Retinal. Retinol + NAD+ <=> Retinal + NADH + H+ (R02124, EC 1.1.1.105). Catalysed by all-trans-retinol dehydrogenase (NAD+): sdr16c5 (115549593).
  L-Cysteine => [Enzyme]-S-sulfanylcysteine. [Enzyme]-cysteine + L-Cysteine <=> [Enzyme]-S-sulfanylcysteine + L-Alanine (R07460, EC 2.8.1.7). Catalysed by cysteine desulfurase: nfs1 (115556777).
  Retinol <=> Retinal. Retinol + NADP+ <=> Retinal + NADPH + H+ (R08379, EC 1.1.1.300). Catalysed by retinol dehydrogenase 13: rdh13 (115531453).
  THF-polyglutamate => Tetrahydrofolate. THF-polyglutamate + (n-1) H2O <=> Tetrahydrofolate + (n-1) L-Glutamate (R04242, EC 3.4.19.9). Catalysed by gamma-glutamyl hydrolase: 115537226, 115537390, gghl (115545571), zgc:171566 (115557708).

Modules complete in this genome:
  Ubiquinone biosynthesis, eukaryotes, 4-hydroxybenzoate + polyprenyl-PP => ubiquinone (M00128)
  Adenine ribonucleotide biosynthesis, IMP => ADP,ATP (M00049)
  Pyrimidine ribonucleotide biosynthesis, UMP => UDP/UTP,CDP/CTP (M00052)
  C1-unit interconversion, eukaryotes (M00141)
  Glutathione biosynthesis, glutamate => glutathione (M00118)
  Coenzyme A biosynthesis, pantothenate => CoA (M00120)
  Tetrahydrobiopterin biosynthesis, GTP => BH4 (M00842)
  Lipoic acid biosynthesis, eukaryotes, octanoyl-ACP => dihydrolipoyl-H (M00882)
  Lipoic acid biosynthesis, animals and bacteria, octanoyl-ACP => dihydrolipoyl-H => dihydrolipoyl-E2 (M00883)
  Molybdenum cofactor biosynthesis, GTP => molybdenum cofactor (M00880)
